Glucosinolate biosynthesis in Desulfovibrio vulgaris (strain Hildenborough / ATCC 29579 / NCIMB 8303)
Subsystem of Path2Models BMID000000141529, a genome-scale metabolic model of Desulfovibrio vulgaris (strain Hildenborough / ATCC 29579 / NCIMB 8303). It holds 3 reactions and 2 genes.
The model assigns no subsystems; reactions are grouped by the KEGG pathway of their KEGG reaction, so a group may be only a fragment of its pathway. Arrows are two-way because the pipeline did not curate directions.

1. L-Valine:2-oxoglutarate aminotransferase (MNXR32586_i), EC 2.6.1.42, 2.6.1.6
   3-methyl-2-oxobutanoate + L-glutamate ⇌ L-valine zwitterion + 2-oxoglutarate  (intracellular)
   Genes: DVU3047 or DVU3197

2. L-Isoleucine:2-oxoglutarate aminotransferase (MNXR31743_i), EC 2.6.1.42, 2.6.1.67
   2-oxoglutarate + L-isoleucine zwitterion ⇌ (S)-3-methyl-2-oxovalerate + L-glutamate  (intracellular)
   Genes: DVU3047 or DVU3197

3. L-Leucine:2-oxoglutarate aminotransferase (MNXR31792_i), EC 2.6.1.42, 2.6.1.6, 2.6.1.67
   4-methyl-2-oxopentanoate + L-glutamate ⇌ L-leucine zwitterion + 2-oxoglutarate  (intracellular)
   Genes: DVU3047 or DVU3197

Genes: DVU3047, DVU3197